Cardiolipin Biosynthesis CL(16:1(9Z)/18:1(9Z)/22:6(4Z,7Z,10Z,13Z,16Z,19Z)/22:6(4Z,7Z,10Z,13Z,16Z,19Z)) (SMP0077931, PW078947)

Organism: Bos taurus
Category: Metabolic

Summary:
Cardiolipin (CL) is an important component of the inner mitochondrial membrane where it constitutes about 20% of the total lipid composition. It is essential for the optimal function of numerous enzymes that are involved in mitochondrial energy metabolism. (Wikipedia) Cardiolipin biosynthesis occurs mainly in the mitochondria, but there also exists an alternative synthesis route for CDP-diacylglycerol that takes place in the endoplasmic reticulum. This second route may supplement this pathway. All membrane-localized enzymes are coloured dark green in the image. First, dihydroxyacetone phosphate (or glycerone phosphate) from glycolysis is used by the cytosolic enzyme glycerol-3-phosphate dehydrogenase [NAD(+)] to synthesize sn-glycerol 3-phosphate. Second, the mitochondrial outer membrane enzyme glycerol-3-phosphate acyltransferase esterifies an acyl-group to the sn-1 position of sn-glycerol 3-phosphate to form 1-acyl-sn-glycerol 3-phosphate (lysophosphatidic acid or LPA). Third, the enzyme 1-acyl-sn-glycerol-3-phosphate acyltransferase converts LPA into phosphatidic acid (PA or 1,2-diacyl-sn-glycerol 3-phosphate) by esterifying an acyl-group to the sn-2 position of the glycerol backbone. PA is then transferred to the inner mitochondrial membrane to continue cardiolipin synthesis. Fourth, magnesium-dependent phosphatidate cytidylyltransferase catalyzes the conversion of PA into CDP-diacylglycerol. Fifth, CDP-diacylglycerol--glycerol-3-phosphate 3-phosphatidyltransferase synthesizes phosphatidylglycerophosphate (PGP). Sixth, phosphatidylglycerophosphatase and protein-tyrosine phosphatase dephosphorylates PGP to form phosphatidylglycerol (PG). Last, cardiolipin synthase catalyzes the synthesis of cardiolipin by transferring a phosphatidyl group from a second CDP-diacylglycerol to PG. It requires a divalent metal cation cofactor.

Proteins:
Glycerol-3-phosphate dehydrogenase [NAD(+)], cytoplasmic (GPD1, Q5EA88); Phosphatidate cytidylyltransferase 2 (CDS2, A0JNC1); Dihydroxyacetone phosphate acyltransferase (GNPAT, A4IF87); CDP-diacylglycerol--glycerol-3-phosphate 3-phosphatidyltransferase, mitochondrial (PGS1, Q2KJ28); CRLS1 protein (CRLS1, A5PJS7); Protein tyrosine phosphatase, mitochondrial 1 (PTPMT1, Q2NKZ7); 1-acyl-sn-glycerol-3-phosphate acyltransferase delta (AGPAT4, Q5E9R2)

Metabolites:
CDP-DG(16:1(9Z)/18:1(9Z)); CDP-DG(22:6(4Z,7Z,10Z,13Z,16Z,19Z)/22:6(4Z,7Z,10Z,13Z,16Z,19Z)); CL(16:1(9Z)/18:1(9Z)/22:6(4Z,7Z,10Z,13Z,16Z,19Z)/22:6(4Z,7Z,10Z,13Z,16Z,19Z)); Coenzyme A; Cytidine monophosphate; Cytidine triphosphate; Dihydroxyacetone phosphate; Glycerol 3-phosphate; Hydrogen Ion; LPA(16:1(9Z)/0:0); NAD; NADH; Oleoyl-CoA; PA(16:1(9Z)/18:1(9Z)); PG(16:1(9Z)/18:1(9Z)); PGP(16:1(9Z)/18:1(9Z)); Palmitoleyl-CoA; Phosphate; Pyrophosphate; Water

Reactions:
1. NADH + Dihydroxyacetone phosphate + Hydrogen Ion => NAD + Glycerol 3-phosphate; enzyme: Glycerol-3-phosphate dehydrogenase [NAD(+)], cytoplasmic (GPD1)
2. Palmitoleyl-CoA + Glycerol 3-phosphate => Coenzyme A + LPA(16:1(9Z)/0:0); enzyme: Dihydroxyacetone phosphate acyltransferase (GNPAT)
3. LPA(16:1(9Z)/0:0) + Oleoyl-CoA => PA(16:1(9Z)/18:1(9Z)) + Coenzyme A; enzyme: 1-acyl-sn-glycerol-3-phosphate acyltransferase delta (AGPAT4)
4. Transport: PA(16:1(9Z)/18:1(9Z)) [Mitochondrial Outer Membrane] => PA(16:1(9Z)/18:1(9Z)) [Mitochondrial Inner Membrane]
5. PA(16:1(9Z)/18:1(9Z)) + Cytidine triphosphate => Pyrophosphate + CDP-DG(16:1(9Z)/18:1(9Z)); enzyme: Phosphatidate cytidylyltransferase 2 (CDS2); EC 2.7.7.41
6. Glycerol 3-phosphate + CDP-DG(16:1(9Z)/18:1(9Z)) => Cytidine monophosphate + PGP(16:1(9Z)/18:1(9Z)); enzyme: CDP-diacylglycerol--glycerol-3-phosphate 3-phosphatidyltransferase, mitochondrial (PGS1); EC 2.7.8.5
7. Water + PGP(16:1(9Z)/18:1(9Z)) => PG(16:1(9Z)/18:1(9Z)) + Phosphate; enzyme: Protein tyrosine phosphatase, mitochondrial 1 (PTPMT1)
8. PG(16:1(9Z)/18:1(9Z)) + CDP-DG(22:6(4Z,7Z,10Z,13Z,16Z,19Z)/22:6(4Z,7Z,10Z,13Z,16Z,19Z)) => Cytidine monophosphate + CL(16:1(9Z)/18:1(9Z)/22:6(4Z,7Z,10Z,13Z,16Z,19Z)/22:6(4Z,7Z,10Z,13Z,16Z,19Z)); enzyme: CRLS1 protein (CRLS1)

Linked pathways:
Glycolysis via Dihydroxyacetone phosphate